Reactions with no subsystem in Limosilactobacillus mucosae LM1 (part 2 of 2)
Subsystem of KBase model GCF_000248095.2, a genome-scale metabolic model of Limosilactobacillus mucosae LM1. It holds 226 reactions and 170 genes.

105. 4-methyl-hexanoyl-ACP:malonyl-[acyl-carrier-protein] C-acyltransferase (decarboxylating) (rxn05363_c0), EC 2.3.1.0
   Malonyl-acyl-carrierprotein- + 4-methyl-hexanoyl-ACP → CO2 + ACP + 6-methyl-3-oxo-octanoyl-ACP  (cytosol)
   Genes: LBLM1_RS09375 and LBLM1_RS09395

106. 6-methyl-3-oxo-octanoyl-ACP:NADP+ oxidoreductase (rxn05364_c0), EC 1.1.1.0
   NADPH + H+ + 6-methyl-3-oxo-octanoyl-ACP ⇌ NADP + 6-methyl-3-hydroxy-octanoyl-ACP  (cytosol)
   Genes: LBLM1_RS09380 and LBLM1_RS05520 and LBLM1_RS03915

107. 6-methyl-3-hydroxy-octanoyl-ACP hydro-lyase (rxn05365_c0), EC 4.2.1.0
   6-methyl-3-hydroxy-octanoyl-ACP → H2O + 6-methyl-trans-oct-2-enoyl-ACP  (cytosol)

108. 6-methyl-trans-oct-2-enoyl-ACP:NAD+ oxidoreductase (A-specific) (rxn05434_c0), EC 1.3.1.0
   NADH + H+ + 6-methyl-trans-oct-2-enoyl-ACP → NAD + 6-methyl-octanoyl-ACP  (cytosol)
   Genes: LBLM1_RS09345

109. 6-methyl-octanoyl-ACP:malonyl-[acyl-carrier-protein] C-acyltransferase (decarboxylating) (rxn05367_c0), EC 2.3.1.0
   Malonyl-acyl-carrierprotein- + 6-methyl-octanoyl-ACP → CO2 + ACP + 8-methyl-3-oxo-decanoyl-ACP  (cytosol)
   Genes: LBLM1_RS09375 and LBLM1_RS09395

110. 8-methyl-3-oxo-decanoyl-ACP:NADP+ oxidoreductase (rxn05368_c0), EC 1.1.1.0
   NADPH + H+ + 8-methyl-3-oxo-decanoyl-ACP ⇌ NADP + 8-methyl-3-hydroxy-decanoyl-ACP  (cytosol)
   Genes: LBLM1_RS09380 and LBLM1_RS05520 and LBLM1_RS03915

111. 8-methyl-3-hydroxy-decanoyl-ACP hydro-lyase (rxn05369_c0), EC 4.2.1.0
   8-methyl-3-hydroxy-decanoyl-ACP → H2O + 8-methyl-trans-dec-2-enoyl-ACP  (cytosol)

112. 8-methyl-trans-dec-2-enoyl-ACP:NAD+ oxidoreductase (A-specific) (rxn05435_c0), EC 1.3.1.0
   NADH + H+ + 8-methyl-trans-dec-2-enoyl-ACP → NAD + 8-methyl-decanoyl-ACP  (cytosol)
   Genes: LBLM1_RS09345

113. 8-methyl-decanoyl-ACP:malonyl-[acyl-carrier-protein] C-acyltransferase (decarboxylating) (rxn05371_c0), EC 2.3.1.0
   Malonyl-acyl-carrierprotein- + 8-methyl-decanoyl-ACP → CO2 + ACP + 10-methyl-3-oxo-dodecanoyl-ACP  (cytosol)
   Genes: LBLM1_RS09375 and LBLM1_RS09395

114. 10-methyl-3-oxo-dodecanoyl-ACP:NADP+ oxidoreductase (rxn05372_c0), EC 1.1.1.0
   NADPH + H+ + 10-methyl-3-oxo-dodecanoyl-ACP ⇌ NADP + 10-methyl-3-hydroxy-dodecanoyl-ACP  (cytosol)
   Genes: LBLM1_RS09380 and LBLM1_RS05520 and LBLM1_RS03915

115. 10-methyl-3-hydroxy-dodecanoyl-ACP hydro-lyase (rxn05373_c0), EC 4.2.1.0
   10-methyl-3-hydroxy-dodecanoyl-ACP → H2O + 10-methyl-trans-dodec-2-enoyl-ACP  (cytosol)

116. 10-methyl-trans-dodec-2-enoyl-ACP:NAD+ oxidoreductase (A-specific) (rxn05436_c0), EC 1.3.1.0
   NADH + H+ + 10-methyl-trans-dodec-2-enoyl-ACP → NAD + 10-methyl-dodecanoyl-ACP  (cytosol)
   Genes: LBLM1_RS09345

117. 10-methyl-dodecanoyl-ACP:malonyl-[acyl-carrier-protein] C-acyltransferase (decarboxylating) (rxn05375_c0), EC 2.3.1.0
   Malonyl-acyl-carrierprotein- + 10-methyl-dodecanoyl-ACP → CO2 + ACP + 12-methyl-3-oxo-tetra-decanoyl-ACP  (cytosol)
   Genes: LBLM1_RS09375 and LBLM1_RS09395

118. 12-methyl-3-oxo-tetra-decanoyl-ACP:NADP+ oxidoreductase (rxn05376_c0), EC 1.1.1.0
   NADPH + H+ + 12-methyl-3-oxo-tetra-decanoyl-ACP ⇌ NADP + 12-methyl-3-hydroxy-tetra-decanoyl-ACP  (cytosol)
   Genes: LBLM1_RS09380 and LBLM1_RS05520 and LBLM1_RS03915

119. 12-methyl-3-hydroxy-tetra-decanoyl-ACP hydro-lyase (rxn05377_c0), EC 4.2.1.0
   12-methyl-3-hydroxy-tetra-decanoyl-ACP → H2O + 12-methyl-trans-tetra-dec-2-enoyl-ACP  (cytosol)

120. 12-methyl-trans-tetra-dec-2-enoyl-ACP:NAD+ oxidoreductase (A-specific) (rxn05437_c0), EC 1.3.1.0
   NADH + H+ + 12-methyl-trans-tetra-dec-2-enoyl-ACP → NAD + 12-methyl-tetra-decanoyl-ACP  (cytosol)
   Genes: LBLM1_RS09345

121. 12-methyl-tetra-decanoyl-ACP:malonyl-[acyl-carrier-protein] C-acyltransferase (decarboxylating) (rxn05379_c0), EC 2.3.1.0
   Malonyl-acyl-carrierprotein- + 12-methyl-tetra-decanoyl-ACP → CO2 + ACP + 14-methyl-3-oxo-hexa-decanoyl-ACP  (cytosol)
   Genes: LBLM1_RS09375 and LBLM1_RS09395

122. 14-methyl-3-oxo-hexa-decanoyl-ACP:NADP+ oxidoreductase (rxn05380_c0), EC 1.1.1.0
   NADPH + H+ + 14-methyl-3-oxo-hexa-decanoyl-ACP ⇌ NADP + 14-methyl-3-hydroxy-hexa-decanoyl-ACP  (cytosol)
   Genes: LBLM1_RS09380 and LBLM1_RS05520 and LBLM1_RS03915

123. 14-methyl-3-hydroxy-hexa-decanoyl-ACP hydro-lyase (rxn05381_c0), EC 4.2.1.0
   14-methyl-3-hydroxy-hexa-decanoyl-ACP → H2O + 14-methyl-trans-hexa-dec-2-enoyl-ACP  (cytosol)

124. 14-methyl-trans-hexa-dec-2-enoyl-ACP:NAD+ oxidoreductase (A-specific) (rxn05438_c0), EC 1.3.1.0
   NADH + H+ + 14-methyl-trans-hexa-dec-2-enoyl-ACP → NAD + 14-methyl-hexa-decanoyl-ACP  (cytosol)
   Genes: LBLM1_RS09345

125. DNA replication (rxn13783_c0)
   → DNA replication  (cytosol)
   Genes: LBLM1_RS01700 and LBLM1_RS04550 and LBLM1_RS10800 and LBLM1_RS06630 and LBLM1_RS10815 and LBLM1_RS02875 and LBLM1_RS06680 and LBLM1_RS03605 and LBLM1_RS06855 and LBLM1_RS07190 and LBLM1_RS09460 and LBLM1_RS00005 and LBLM1_RS02755 and LBLM1_RS09490 and LBLM1_RS07715 and LBLM1_RS04545 and LBLM1_RS10795 and LBLM1_RS01705 and LBLM1_RS11360 and LBLM1_RS06705 and LBLM1_RS03275 and LBLM1_RS03680 and LBLM1_RS04525 and LBLM1_RS06675

126. aminopeptidase (rxn12637_c0), EC 3.4.13.18
   H2O + gly-asp-L ⇌ Glycine + L-Aspartate  (cytosol)
   Genes: LBLM1_RS02055 or LBLM1_RS03470

127. Gly-Phe aminopeptidase (rxn12846_c0), EC 3.4.11.2
   H2O + Gly-Phe ⇌ Glycine + L-Phenylalanine  (cytosol)
   Genes: LBLM1_RS02055 or LBLM1_RS03470

128. aminopeptidase (rxn12641_c0), EC 3.4.13.18
   H2O + L-alanylglycine ⇌ Glycine + L-Alanine  (cytosol)
   Genes: LBLM1_RS02055 or LBLM1_RS03470

129. Gly-Try aminopeptidase (rxn12847_c0), EC 3.4.11.2
   H2O + Gly-Tyr ⇌ Glycine + L-Tyrosine  (cytosol)
   Genes: LBLM1_RS02055 or LBLM1_RS03470

130. aminopeptidase (rxn12646_c0), EC 3.4.13.18
   H2O + Gly-Gln ⇌ Glycine + L-Glutamine  (cytosol)
   Genes: LBLM1_RS02055 or LBLM1_RS03470

131. Gly-Cys aminopeptidase (rxn12844_c0), EC 3.4.11.2
   H2O + Gly-Cys ⇌ Glycine + L-Cysteine  (cytosol)
   Genes: LBLM1_RS02055 or LBLM1_RS03470

132. methionyl aminopeptidase (rxn12634_c0)
   H2O + gly-glu-L ⇌ L-Glutamate + Glycine  (cytosol)
   Genes: LBLM1_RS02055 or LBLM1_RS03470

133. 10-Formyltetrahydrofolate:L-glutamate ligase (ADP-forming) (rxn01210_c0), EC 6.3.2.12, 6.3.2.17
   ATP + L-Glutamate + 10-Formyltetrahydrofolate → ADP + Phosphate + H+ + 10-Formyl-THF-L-glutamate  (cytosol)
   Genes: LBLM1_RS08420 and LBLM1_RS02590

134. methionyl aminopeptidase (rxn12640_c0)
   H2O + ala-L-glu-L ⇌ L-Glutamate + L-Alanine  (cytosol)
   Genes: LBLM1_RS02055 or LBLM1_RS03470

135. 4-Hydroxy-L-glutamate:2-oxoglutarate aminotransferase (rxn02339_c0), EC 2.6.1.23
   2-Oxoglutarate + 4-Hydroxy-L-glutamate ⇌ L-Glutamate + 4-Hydroxy-2-oxoglutarate  (cytosol)
   Genes: LBLM1_RS03555 and LBLM1_RS10485 and LBLM1_RS06320 and LBLM1_RS06230 and LBLM1_RS09335

136. methionyl aminopeptidase (rxn12644_c0)
   H2O + ala-L-Thr-L ⇌ L-Alanine + L-Threonine  (cytosol)
   Genes: LBLM1_RS02055 or LBLM1_RS03470

137. aminopeptidase (rxn12639_c0), EC 3.4.13.18
   H2O + Ala-Gln ⇌ L-Alanine + L-Glutamine  (cytosol)
   Genes: LBLM1_RS02055 or LBLM1_RS03470

138. aminopeptidase (rxn12633_c0), EC 3.4.13.18
   H2O + ala-L-asp-L ⇌ L-Alanine + L-Aspartate  (cytosol)
   Genes: LBLM1_RS02055 or LBLM1_RS03470

139. aminopeptidase (rxn12642_c0), EC 3.4.13.18
   H2O + Ala-His ⇌ L-Alanine + L-Histidine  (cytosol)
   Genes: LBLM1_RS02055 or LBLM1_RS03470

140. methionyl aminopeptidase (rxn12636_c0)
   H2O + H+ + met-L-ala-L ⇌ L-Alanine + L-Methionine  (cytosol)
   Genes: LBLM1_RS02055 or LBLM1_RS03470

141. aminopeptidase (rxn12635_c0), EC 3.4.13.18
   H2O + Gly-Met ⇌ Glycine + L-Methionine  (cytosol)
   Genes: LBLM1_RS02055 or LBLM1_RS03470

142. Gly-Leu aminopeptidase (rxn12845_c0), EC 3.4.11.2
   H2O + Gly-Leu ⇌ Glycine + L-Leucine  (cytosol)
   Genes: LBLM1_RS02055 or LBLM1_RS03470

143. methionyl aminopeptidase (rxn12645_c0)
   H2O + gly-asn-L ⇌ Glycine + L-Asparagine  (cytosol)
   Genes: LBLM1_RS02055 or LBLM1_RS03470

144. para-aminobenzoate synthetase component II (rxn11258_c0)
   L-Glutamine + Chorismate → Pyruvate + L-Glutamate + H+ + ABEE  (cytosol)

145. 2-Acetolactate pyruvate-lyase (carboxylating) (rxn02185_c0), EC 2.2.1.6
   Pyruvate + 2-Hydroxyethyl-ThPP → TPP + ALCTT  (cytosol)

146. isopentadecanoyl-lipoteichoic acid synthesis (n=24), linked, glucose substituted (rxn10304_c0), EC 2.4.1.52
   24 UDP-glucose + Isopentadecanoyllipoteichoic acid (n=24), linked, unsubstituted ⇌ 24 UDP + Isopentadecanoyllipoteichoic acid (n=24), linked, glucose substituted  (cytosol)
   Genes: LBLM1_RS10595 and LBLM1_RS10600

147. myristoyl-lipoteichoic acid synthesis (n=24), unlinked, D-alanine substituted (rxn10317_c0)
   24 ATP + 24 D-Alanine + Myristoyllipoteichoic acid (n=24), linked, unsubstituted → 24 PPi + 24 AMP + 50 H+ + Myristoyllipoteichoic acid (n=24), linked, D-alanine substituted  (cytosol)
   Genes: LBLM1_RS10565

148. NAD kinase (dTTP) (rxn10060_c0), EC 2.7.1.23
   NAD + TTP ⇌ NADP + H+ + dTDP  (cytosol)
   Genes: LBLM1_RS07980

149. methionyl aminopeptidase (rxn12638_c0)
   H2O + gly-pro-L → Glycine + L-Proline  (cytosol)
   Genes: LBLM1_RS02055 or LBLM1_RS03470

150. NCAIR synthetase and NCAIR mutase (rxn05229_c0)
   ATP + H2CO3 + AIR → ADP + Phosphate + H+ + 5'-Phosphoribosyl-4-carboxy-5-aminoimidazole  (cytosol)
   Genes: LBLM1_RS10260 and LBLM1_RS01695 and LBLM1_RS10265

151. isopentadecanoyl-lipoteichoic acid synthesis (n=24), unlinked, D-alanine substituted (rxn10322_c0)
   24 ATP + 24 D-Alanine + Isopentadecanoyllipoteichoic acid (n=24), linked, unsubstituted → 24 PPi + 24 AMP + 48 H+ + Isopentadecanoyllipoteichoic acid (n=24), linked, D-alanine substituted  (cytosol)
   Genes: LBLM1_RS10565

152. 14-methyl-trans-pentadec-2-enoyl-ACP:NAD+ oxidoreductase (A-specific) (rxn05450_c0), EC 1.3.1.0
   NADH + H+ + 14-methyl-trans-pentadec-2-enoyl-ACP → NAD + 14-methyl-pentadecanoyl-ACP  (cytosol)
   Genes: LBLM1_RS09345

153. Acetyl-CoA:carbon-dioxide ligase (ADP-forming) (rxn06673_c0), EC 6.4.1.2
   Acetyl-CoA + Carboxybiotin-carboxyl-carrier protein → Malonyl-CoA + Holo-[carboxylase]  (cytosol)
   Genes: LBLM1_RS09350 and LBLM1_RS09355

154. 10-methyl-trans-undec-2-enoyl-ACP:NAD+ oxidoreductase (A-specific) (rxn05448_c0), EC 1.3.1.0
   NADH + H+ + 10-methyl-trans-undec-2-enoyl-ACP → NAD + 10-methyl-undecanoyl-ACP  (cytosol)
   Genes: LBLM1_RS09345

155. 10-methyl-undecanoyl-ACP:malonyl-[acyl-carrier-protein] C-acyltransferase (decarboxylating) (rxn05425_c0), EC 2.3.1.0
   Malonyl-acyl-carrierprotein- + 10-methyl-undecanoyl-ACP → CO2 + ACP + 12-methyl-3-oxo-tridecanoyl-ACP  (cytosol)
   Genes: LBLM1_RS09375 and LBLM1_RS09395

156. 12-methyl-3-oxo-tridecanoyl-ACP:NADP+ oxidoreductase (rxn05426_c0), EC 1.1.1.0
   NADPH + H+ + 12-methyl-3-oxo-tridecanoyl-ACP ⇌ NADP + 12-methyl-3-hydroxy-tridecanoyl-ACP  (cytosol)
   Genes: LBLM1_RS09380 and LBLM1_RS05520 and LBLM1_RS03915

157. 6-methyl-trans-hept-2-enoyl-ACP:NAD+ oxidoreductase (A-specific) (rxn05446_c0), EC 1.3.1.0
   NADH + H+ + 6-methyl-trans-hept-2-enoyl-ACP → NAD + 6-methyl-heptanoyl-ACP  (cytosol)
   Genes: LBLM1_RS09345

158. 6-methyl-heptanoyl-ACP:malonyl-[acyl-carrier-protein] C-acyltransferase (decarboxylating) (rxn05417_c0), EC 2.3.1.0
   Malonyl-acyl-carrierprotein- + 6-methyl-heptanoyl-ACP → CO2 + ACP + 8-methyl-3-oxo-nonanoyl-ACP  (cytosol)
   Genes: LBLM1_RS09375 and LBLM1_RS09395

159. 8-methyl-3-oxo-nonanoyl-ACP:NADP+ oxidoreductase (rxn05418_c0), EC 1.1.1.0
   NADPH + H+ + 8-methyl-3-oxo-nonanoyl-ACP ⇌ NADP + 8-methyl-3-hydroxy-nonanoyl-ACP  (cytosol)
   Genes: LBLM1_RS09380 and LBLM1_RS05520 and LBLM1_RS03915

160. guanylate kinase (GMP:dATP) (rxn09562_c0)
   H+ + dATP + GMP ⇌ GDP + dADP  (cytosol)
   Genes: LBLM1_RS00770 and LBLM1_RS03590

161. Isomaltose 6-alpha-D-glucanohydrolase (rxn01259_c0), EC 3.2.1.10
   H2O + Brachiose → 2 D-Glucose  (cytosol)
   Genes: LBLM1_RS04765

162. D-glucose aldose-ketose-isomerase (rxn00223_c0), EC 5.3.1.5
   D-Glucose ⇌ D-Fructose  (cytosol)
   Genes: LBLM1_RS08865

163. ATP:D-fructose 6-phosphotransferase (rxn00547_c0), EC 2.7.1.1, 2.7.1.4
   ATP + D-Fructose ⇌ ADP + H+ + D-fructose-6-phosphate  (cytosol)
   Genes: LBLM1_RS04965 and LBLM1_RS04295

164. D-glucose-6-phosphate aldose-ketose-isomerase (rxn00558_c0), EC 5.3.1.9
   D-glucose-6-phosphate ⇌ D-fructose-6-phosphate  (cytosol)
   Genes: LBLM1_RS08760

165. beta-glucosidase (methyl-alpha-D-glucoside) (rxn09978_c0), EC 3.2.1.21
   H2O + alpha-Methyl-D-glucoside ⇌ D-Glucose + Methanol  (cytosol)
   Genes: LBLM1_RS08805

166. beta-glucosidase (rxn09979_c0), EC 3.2.1.21
   H2O + beta-Methylglucoside ⇌ D-Glucose + Methanol  (cytosol)
   Genes: LBLM1_RS08805

167. RNA transcription (rxn13784_c0)
   → RNA transcription  (cytosol)
   Genes: LBLM1_RS10740 and LBLM1_RS06850 and LBLM1_RS07180 and LBLM1_RS03730 and LBLM1_RS01485 and LBLM1_RS10735 and LBLM1_RS03675 and LBLM1_RS01480 and LBLM1_RS00015 and LBLM1_RS06615 and LBLM1_RS01645

168. isotetradecanoyl-lipoteichoic acid synthesis (n=24), unlinked, D-alanine substituted (rxn10321_c0)
   24 ATP + 24 D-Alanine + Isotetradecanoyllipoteichoic acid (n=24), linked, unsubstituted → 24 PPi + 24 AMP + 48 H+ + Isotetradecanoyllipoteichoic acid (n=24), linked, D-alanine substituted  (cytosol)
   Genes: LBLM1_RS10565

169. aminopeptidase (rxn12643_c0), EC 3.4.13.18
   H2O + Ala-Leu → L-Alanine + L-Leucine  (cytosol)
   Genes: LBLM1_RS02055 or LBLM1_RS03470

170. myristoyl-lipoteichoic acid synthesis (n=24), linked, glucose substituted (rxn10299_c0), EC 2.4.1.52
   24 UDP-glucose + Myristoyllipoteichoic acid (n=24), linked, unsubstituted ⇌ 24 UDP + Myristoyllipoteichoic acid (n=24), linked, glucose substituted  (cytosol)
   Genes: LBLM1_RS10595 and LBLM1_RS10600

171. Protein biosynthesis (rxn13782_c0)
   → Protein biosynthesis  (cytosol)
   Genes: LBLM1_RS10510 and LBLM1_RS06905 and LBLM1_RS09855 and LBLM1_RS01575 and LBLM1_RS02770 and LBLM1_RS09595 and LBLM1_RS10515 and LBLM1_RS03425 and LBLM1_RS01530 and LBLM1_RS01680 and LBLM1_RS03610 and LBLM1_RS06920 and LBLM1_RS01610 and LBLM1_RS01505 and LBLM1_RS02625 and LBLM1_RS01595 and LBLM1_RS01545 and LBLM1_RS01515 and LBLM1_RS01650 and LBLM1_RS06865 and LBLM1_RS01675 and LBLM1_RS07705 and LBLM1_RS07230 and LBLM1_RS09935 and LBLM1_RS03145 and LBLM1_RS01715 and LBLM1_RS02405 and LBLM1_RS03645 and LBLM1_RS07710 and LBLM1_RS07415 and LBLM1_RS00075 and LBLM1_RS09535 and LBLM1_RS01520 and LBLM1_RS01720 and LBLM1_RS03740 and LBLM1_RS04350 and LBLM1_RS02765 and LBLM1_RS01585 and LBLM1_RS10530 and LBLM1_RS01560 and LBLM1_RS03190 and LBLM1_RS01555 and LBLM1_RS09825 and LBLM1_RS01500 and LBLM1_RS09530 and LBLM1_RS03415 and LBLM1_RS01570 and LBLM1_RS01580 and LBLM1_RS06860 and LBLM1_RS03715 and LBLM1_RS09545 and LBLM1_RS09605 and LBLM1_RS02820 and LBLM1_RS08455 and LBLM1_RS01725 and LBLM1_RS01640 and LBLM1_RS01525 and LBLM1_RS06925 and LBLM1_RS10055 and LBLM1_RS01590 and LBLM1_RS07865 and LBLM1_RS08425 and LBLM1_RS01605 and LBLM1_RS01535 and LBLM1_RS01540 and LBLM1_RS10780 and LBLM1_RS00010 and LBLM1_RS09565 and LBLM1_RS01600 and LBLM1_RS03150 and LBLM1_RS08305 and LBLM1_RS01630 and LBLM1_RS01635 and LBLM1_RS01550 and LBLM1_RS01565 and LBLM1_RS10790 and LBLM1_RS10770

172. palmitoyl-lipoteichoic acid synthesis (n=24), unlinked, D-alanine substituted (rxn10316_c0)
   24 ATP + 24 D-Alanine + Palmitoyllipoteichoic acid (n=24), linked, unsubstituted → 24 PPi + 24 AMP + 48 H+ + Palmitoyllipoteichoic acid (n=24), linked, D-alanine substituted  (cytosol)
   Genes: LBLM1_RS10565

173. isohexadecanoyl-lipoteichoic acid synthesis (n=24), unlinked, D-alanine substituted (rxn10324_c0)
   24 ATP + 24 D-Alanine + Isohexadecanoyllipoteichoic acid (n=24), linked, unsubstituted → 24 PPi + 24 AMP + 48 H+ + Isohexadecanoyllipoteichoic acid (n=24), linked, D-alanine substituted  (cytosol)
   Genes: LBLM1_RS10565

174. Maltodextrin glucosidase (dextrin) (rxn09989_c0)
   5 H2O + Dextrin → 6 D-Glucose  (cytosol)
   Genes: LBLM1_RS04765

175. anteisopentadecanoyl-lipoteichoic acid synthesis (n=24), linked, glucose substituted (rxn10305_c0), EC 2.4.1.52
   24 UDP-glucose + Anteisopentadecanoyllipoteichoic acid (n=24), linked, unsubstituted ⇌ 24 UDP + Anteisopentadecanoyllipoteichoic acid (n=24), linked, glucose substituted  (cytosol)
   Genes: LBLM1_RS10600 and LBLM1_RS10595

176. teichuronic acid (n=45), unlinked, GalNAc-GlcA repeated (rxn09996_c0)
   45 UDPglucuronate + 45 UDP-N-acetyl-D-galactosamine ⇌ 45 UDP + 45 UMP + teichuronic acid (GlcA + GalNac, 45 repeating unit)  (cytosol)
   Genes: LBLM1_RS10405

177. citrate oxaloacetate-lyase (forming acetate from the pro-S carboxymethyl group of citrate) (rxn00265_c0), EC 4.1.3.6
   Citrate ⇌ Acetate + Oxaloacetate  (cytosol)
   Genes: LBLM1_RS01200 or LBLM1_RS01205 or LBLM1_RS01195

178. 3-Oxooctodecanoyl-ACP:malonyl-[acyl-carrier-protein] C-acyltransferase (decarboxylating) (rxn05460_c0), EC 2.3.1.0
   hexadecanoyl-acp + Malonyl-acyl-carrierprotein- → CO2 + ACP + 3-Oxooctodecanoyl-ACP  (cytosol)
   Genes: LBLM1_RS09375 and LBLM1_RS09395

179. 3-Hydroxyoctodecanoyl-ACP:NADP+ oxidoreductase (rxn05461_c0), EC 1.1.1.0
   NADPH + H+ + 3-Oxooctodecanoyl-ACP ⇌ NADP + 3-Hydroxyoctodecanoyl-ACP  (cytosol)
   Genes: LBLM1_RS09380 and LBLM1_RS05520 and LBLM1_RS03915

180. rxn04132 (rxn04132_c0)
   H2O + 5-Hydroxyisourate → CO2 + H+ + (R)-Allantoin  (cytosol)

181. anteisopentadecanoyl-lipoteichoic acid synthesis (n=24), unlinked, D-alanine substituted (rxn10323_c0)
   24 ATP + 24 D-Alanine + Anteisopentadecanoyllipoteichoic acid (n=24), linked, unsubstituted → 24 PPi + 24 AMP + 47 H+ + Anteisopentadecanoyllipoteichoic acid (n=24), linked, D-alanine substituted  (cytosol)
   Genes: LBLM1_RS10565

182. isotetradecanoyl-lipoteichoic acid synthesis (n=24), linked, glucose substituted (rxn10303_c0), EC 2.4.1.52
   24 UDP-glucose + Isotetradecanoyllipoteichoic acid (n=24), linked, unsubstituted ⇌ 24 UDP + Isotetradecanoyllipoteichoic acid (n=24), linked, glucose substituted  (cytosol)
   Genes: LBLM1_RS10600 and LBLM1_RS10595

183. 4-methyl-trans-pent-2-enoyl-ACP:NAD+ oxidoreductase (A-specific) (rxn05445_c0), EC 1.3.1.0
   NADH + H+ + 4-methyl-trans-pent-2-enoyl-ACP → NAD + 4-methyl-pentanoyl-ACP  (cytosol)
   Genes: LBLM1_RS09345

184. 4-methyl-pentanoyl-ACP:malonyl-[acyl-carrier-protein] C-acyltransferase (decarboxylating) (rxn05413_c0), EC 2.3.1.0
   Malonyl-acyl-carrierprotein- + 4-methyl-pentanoyl-ACP → CO2 + ACP + 6-methyl-3-oxo-heptanoyl-ACP  (cytosol)
   Genes: LBLM1_RS09375 and LBLM1_RS09395

185. 6-methyl-3-oxo-heptanoyl-ACP:NADP+ oxidoreductase (rxn05414_c0), EC 1.1.1.0
   NADPH + H+ + 6-methyl-3-oxo-heptanoyl-ACP ⇌ NADP + 6-methyl-3-hydroxy-heptanoyl-ACP  (cytosol)
   Genes: LBLM1_RS09380 and LBLM1_RS05520 and LBLM1_RS03915

186. 12-methyl-trans-tridec-2-enoyl-ACP:NAD+ oxidoreductase (A-specific) (rxn05449_c0), EC 1.3.1.0
   NADH + H+ + 12-methyl-trans-tridec-2-enoyl-ACP → NAD + 12-methyl-tridecanoyl-ACP  (cytosol)
   Genes: LBLM1_RS09345

187. 12-methyl-tridecanoyl-ACP:malonyl-[acyl-carrier-protein] C-acyltransferase (decarboxylating) (rxn05429_c0), EC 2.3.1.0
   Malonyl-acyl-carrierprotein- + 12-methyl-tridecanoyl-ACP → CO2 + ACP + 14-methyl-3-oxo-pentadecanoyl-ACP  (cytosol)
   Genes: LBLM1_RS09375 and LBLM1_RS09395

188. 14-methyl-3-oxo-pentadecanoyl-ACP:NADP+ oxidoreductase (rxn05430_c0), EC 1.1.1.0
   NADPH + H+ + 14-methyl-3-oxo-pentadecanoyl-ACP ⇌ NADP + 14-methyl-3-hydroxy-pentadecanoyl-ACP  (cytosol)
   Genes: LBLM1_RS09380 and LBLM1_RS05520 and LBLM1_RS03915

189. glycerol-3-phosphate: acyl-coa acyltransferase (16:0) (rxn10202_c0), EC 2.3.1.15
   H+ + Glycerol-3-phosphate + Palmitoyl-CoA → CoA + 1-hexadecanoyl-sn-glycerol 3-phosphate  (cytosol)
   Genes: LBLM1_RS03665 and LBLM1_RS04540

190. palmitoyl-1-acylglycerol-3-phosphate O-acyltransferase (rxn10211_c0), EC 2.3.1.51
   Palmitoyl-CoA + 1-hexadecanoyl-sn-glycerol 3-phosphate → CoA + 1,2-dihexadecanoyl-sn-glycerol 3-phosphate  (cytosol)
   Genes: LBLM1_RS07255

191. isohexadecanoyl-lipoteichoic acid synthesis (n=24), linked, glucose substituted (rxn10306_c0), EC 2.4.1.52
   24 UDP-glucose + Isohexadecanoyllipoteichoic acid (n=24), linked, unsubstituted ⇌ 24 UDP + Isohexadecanoyllipoteichoic acid (n=24), linked, glucose substituted  (cytosol)
   Genes: LBLM1_RS10600 and LBLM1_RS10595

192. Dihydrolipoamide:NAD+ oxidoreductase (rxn01241_c0), EC 1.8.1.4
   NAD + Dihydrolipoamide ⇌ NADH + H+ + Lipoamide  (cytosol)
   Genes: LBLM1_RS05100 or LBLM1_RS05230

193. 8-methyl-trans-non-2-enoyl-ACP:NAD+ oxidoreductase (A-specific) (rxn05447_c0), EC 1.3.1.0
   NADH + H+ + 8-methyl-trans-non-2-enoyl-ACP → NAD + 8-methyl-nonanoyl-ACP  (cytosol)
   Genes: LBLM1_RS09345

194. 8-methyl-nonanoyl-ACP:malonyl-[acyl-carrier-protein] C-acyltransferase (decarboxylating) (rxn05421_c0), EC 2.3.1.0
   Malonyl-acyl-carrierprotein- + 8-methyl-nonanoyl-ACP → CO2 + ACP + 10-methyl-3-oxo-undecanoyl-ACP  (cytosol)
   Genes: LBLM1_RS09375 and LBLM1_RS09395

195. 10-methyl-3-oxo-undecanoyl-ACP:NADP+ oxidoreductase (rxn05422_c0), EC 1.1.1.0
   NADPH + H+ + 10-methyl-3-oxo-undecanoyl-ACP ⇌ NADP + 10-methyl-3-hydroxy-undecanoyl-ACP  (cytosol)
   Genes: LBLM1_RS09380 and LBLM1_RS05520 and LBLM1_RS03915

196. 1,4-alpha-glucan-branching enzyme (rxn05740_c0)
   Phosphate + Glycogen ⇌ Glucose-1-phosphate + glycogen(n-1)  (cytosol)
   Genes: LBLM1_RS04410

197. rxn04133 (rxn04133_c0)
   H2O + 5-Hydroxyisourate → CO2 + H+ + Allantoin  (cytosol)

198. Nomega,Nomega'-dimethyl-L-arginine dimethylamidohydrolase (rxn01819_c0), EC 3.5.3.18
   H2O + NG,NG-Dimethyl-L-arginine → Citrulline + (CH3)2NH  (cytosol)
   Genes: LBLM1_RS06235

199. Acetamide amidohydrolase (rxn00231_c0), EC 3.5.1.4
   H2O + Acetamide → NH3 + Acetate  (cytosol)
   Genes: LBLM1_RS06285

200. Cystathionine L-homocysteine-lyase (deaminating) (rxn00950_c0), EC 4.4.1.8
   H2O + Cystathionine → NH3 + Pyruvate + Homocysteine  (cytosol)
   Genes: LBLM1_RS02435

201. trans-Octodec-2-enoyl-ACP:NAD+ oxidoreductase (A-specific) (rxn05464_c0), EC 1.3.1.0
   NADH + H+ + trans-Octodec-2-enoyl-ACP → NAD + Octodecanoyl-ACP  (cytosol)
   Genes: LBLM1_RS09345

202. menaquinone biosynthesis protein-related (rxn04675_c0), EC 2.5.1.64, 4.1.1.71, 4.1.3.-
   2-Oxoglutarate + H+ + Isochorismate → CO2 + Pyruvate + SHCHC  (cytosol)

203. rxn12008 (rxn12008_c0), EC 2.5.1.-
   Isopentenyldiphosphate + all-trans-Heptaprenyl diphosphate → PPi + H+ + Farnesylfarnesylgeraniol  (cytosol)

204. Ethanolamine:oxygen oxidoreductase (deaminating) (rxn01072_c0), EC 1.4.3.8
   NH3 + H2O2 + Glycolaldehyde → H2O + O2 + Aminoethanol  (cytosol)

205. citrate hydroxymutase (rxn00973_c0), EC 4.2.1.3
   Citrate → Isocitrate  (cytosol)

206. TECA4S (rxn10197_c0)
   H2O + 30 UDP-glucose + 30 UDP-N-acetyl-D-galactosamine → 30 UDP + 30 H+ + 30 UMP + tcam  (cytosol)

207. coproporphyrinogen oxidase (rxn12220_c0)
   2 O2 + 2 H+ + CoproporphyrinogenIII → 2 CO2 + 2 H2O2 + ProtoporphyrinogenIX  (cytosol)

208. 2-octaprenyl-6-methoxyphenol hydroxylase (rxn12224_c0)
   O2 + 2-Octaprenyl-6-methoxyphenol → H2O + 2-Octaprenyl-6-methoxy-1,4-benzoquinone  (cytosol)

209. (S)-2-methylbutanoyl-CoA:oxygen 2,3-oxidoreductase (rxn02268_c0), EC 1.3.99.2
   2 H2O + 2 Tiglyl-CoA → O2 + 2 2-Methylbutyryl-CoA  (cytosol)

210. Adenosine 3',5'-bisphosphate 3'-phosphohydrolase (rxn00137_c0), EC 3.1.3.7
   H2O + Adenosine 3-5-bisphosphate → Phosphate + AMP  (cytosol)

211. stearoyl-UDP-glucosyltransferase (monoglucosyl) (rxn10282_c0)
   UDP-glucose + 1,2-Diacyl-sn-glycerol dioctadecanoyl → UDP + Monoglucosyl-1,2 distearoylglycerol  (cytosol)

212. stearoyl-UDP-glucosyltransferase (diglucosyl) (rxn10273_c0)
   UDP-glucose + Monoglucosyl-1,2 distearoylglycerol → UDP + Diglucosyl-1,2 distearoylglycerol  (cytosol)

213. stearoyl-lipoteichoic acid synthesis (n=24), linked, unsubstituted (rxn10291_c0), EC 2.7.8.12
   24 CDPglycerol + Diglucosyl-1,2 distearoylglycerol → 24 CMP + 24 H+ + Stearoyllipoteichoic acid (n=24), linked, unsubstituted  (cytosol)

214. stearoyl-lipoteichoic acid synthesis (n=24), linked, glucose substituted (rxn10300_c0), EC 2.4.1.52
   24 UDP-glucose + Stearoyllipoteichoic acid (n=24), linked, unsubstituted ⇌ 24 UDP + Stearoyllipoteichoic acid (n=24), linked, glucose substituted  (cytosol)
   Genes: LBLM1_RS10595 and LBLM1_RS10600

215. stearoyl-lipoteichoic acid synthesis (n=24), unlinked, D-alanine substituted (rxn10318_c0)
   24 ATP + 24 D-Alanine + Stearoyllipoteichoic acid (n=24), linked, unsubstituted → 24 PPi + 24 AMP + 48 H+ + Stearoyllipoteichoic acid (n=24), linked, D-alanine substituted  (cytosol)
   Genes: LBLM1_RS10565

216. stearoyl-lipoteichoic acid synthesis (n=24), linked, N-acetylglucosamine substituted (rxn10309_c0), EC 2.7.8.-
   24 UDP-N-acetylglucosamine + Stearoyllipoteichoic acid (n=24), linked, unsubstituted → 24 UDP + Stearoyllipoteichoic acid (n=24), linked, N-acetyl-D-glucosamine  (cytosol)

217. 2-octaprenylphenol hydroxylase (rxn12225_c0)
   O2 + 2 2-Octaprenylphenol → 2 2-Octaprenyl-6-hydroxyphenol  (cytosol)

218. rxn12060 (rxn12060_c0)
   2 S-Adenosyl-homocysteine + 2 H+ + Theophylline → 2 S-Adenosyl-L-methionine + XAN  (cytosol)

219. Spermidine synthase (rxn13085_c0)
   S-Adenosyl-L-methionine + Putrescine → CO2 + 5-Methylthioadenosine + Spermidine  (cytosol)

220. S-Adenosyl-L-methionine hydrolase (rxn00125_c0), EC 3.3.1.2
   H+ + 5-Methylthioadenosine + L-Homoserine → H2O + S-Adenosyl-L-methionine  (cytosol)

221. CDP-glycerol:poly(glycerophosphate) glycerophosphotransferase (rxn10192_c0), EC 2.7.8.12
   45 CDPglycerol + N-Acetyl-beta-D-mannosaminyl-1,4-N-acetyl-D- glucosaminyldiphosphoundecaprenol → 45 CMP + 45 H+ + Prenol-45n teichoic acid  (cytosol)

222. Poly(glycerol-phosphate) alpha-glucosyltransferase (rxn10193_c0), EC 2.4.1.52
   45 UDP-glucose + Prenol-45n teichoic acid ⇌ 45 UDP + Prenol-45n teichoic acid-glucose substituted  (cytosol)
   Genes: LBLM1_RS10595 and LBLM1_RS10600

223. D-alanine-poly(phosphoribitol) ligase (rxn10191_c0), EC 6.1.1.13
   45 ATP + 45 D-Alanine + Prenol-45n teichoic acid → 45 PPi + 45 AMP + 90 H+ + Prenol-45n teichoic acid-alanine substituted  (cytosol)
   Genes: LBLM1_RS10550 and LBLM1_RS10560 and LBLM1_RS10565 and LBLM1_RS10555

224. (S)-2-Aceto-2-hydroxybutanoate pyruvate-lyase (carboxylating) (rxn03194_c0), EC 2.2.1.6
   2-Oxobutyrate + 2-Hydroxyethyl-ThPP → TPP + 2-Aceto-2-hydroxybutanoate  (cytosol)

225. peptide-methionine:thioredoxin-disulfide S-oxidoreductase (rxn07438_c0), EC 1.8.4.12
   H2O + trdox + Peptide-L-methionine ⇌ trdrd + Peptide-L-methionine (R)-S-oxide  (cytosol)
   Genes: LBLM1_RS00265

226. hydrogen peroxide reductase (thioredoxin) (rxn09296_c0), EC 1.11.1.-
   H2O2 + trdrd → 2 H2O + trdox  (cytosol)
   Genes: LBLM1_RS08275 and LBLM1_RS00550